Path2Models BMID000000141310: Reactions with no subsystem (part 3 of 5)
Organism: Propionibacterium acnes (strain KPA171202 / DSM 16379)
732 reactions and 417 genes.

302. MNXR63875_i, EC 6.4.1.2
   a biotinylated [BCCP dimer] + malonyl-CoA <-> a carboxylated-biotinylated [BCCP dimer] + acetyl-CoA(4-)  (intracellular)

303. MNXR61852_i, EC 6.4.1.2
   H(+) + ADP + phosphate + malonyl-CoA <-> acetyl-CoA(4-) + ATP + bicarbonate  (intracellular)
   Genes: MetaCyc_GHO9_1737_MONOMER

304. MNXR6776_i, EC 4.1.1.31
   oxaloacetate + phosphate <-> bicarbonate + phosphoenolpyruvate  (intracellular)

305. R07641, EC 6.3.4.16, 6.3.5.5
   2 H(+) + carbamoyl phosphate(2-) + 2 ADP + phosphate <-> NH4(+) + 2 ATP + bicarbonate  (intracellular)
   Genes: MetaCyc_GHO9_1009_MONOMER or MetaCyc_GHO9_1010_MONOMER

306. MNXR63351_i
   2 H(+) + H2O + dioxygen + 4-Imidazolone-5-propanoate <-> NH4(+) + formate + 4-oxoglutaramate  (intracellular)

307. glycinamide ribonucleotide transformylase, EC 2.1.2.-
   H(+) + N(2)-formyl-N(1)-(5-phospho-D-ribosyl)glycinamide(2-) + ADP + phosphate <-> ATP + formate + N(1)-(5-phospho-D-ribosyl)glycinamide(1-)  (intracellular)

308. R09094
   H(+) + formate <-> CO(2) + H2  (intracellular)
   Genes: MetaCyc_GHO9_518_MONOMER

309. MNXR20389_i, EC 1.4.4.2
   glycine + a [glycine-cleavage complex H protein] N6-lipoyl-L-lysine <-> a [glycine-cleavage complex H protein] N6-aminomethyldihydrolipoyl-L-lysine + CO(2)  (intracellular)
   Genes: MetaCyc_GHO9_751_MONOMER

310. MNXR63992_i, EC 2.3.1.-
   8 CoA + 8 CO(2) + octaketide <-> a polyketide synthase containing an [acp] domain + 8 malonyl-CoA  (intracellular)

311. MNXR62389_i, EC 2.1.1.197
   S-adenosyl-L-homocysteine + malonyl-CoA methyl ester <-> S-adenosyl-L-methionine + malonyl-CoA  (intracellular)

312. MNXR37817_i, EC 2.1.1.133
   S-adenosyl-L-homocysteine + cobalt-precorrin-5A <-> S-adenosyl-L-methionine + cobalt-precorrin-4  (intracellular)
   Genes: MetaCyc_GHO9_418_MONOMER

313. MNXR37816_i, EC 2.1.1.131
   H(+) + S-adenosyl-L-methionine + cobalt-precorrin-3 <-> S-adenosyl-L-homocysteine + cobalt-precorrin-4  (intracellular)
   Genes: MetaCyc_GHO9_419_MONOMER

314. MNXR37815_i, EC 2.1.1.151
   H(+) + S-adenosyl-L-homocysteine + cobalt-precorrin-3 <-> S-adenosyl-L-methionine + cobalt-precorrin-2  (intracellular)
   Genes: MetaCyc_GHO9_417_MONOMER

315. MNXR63613_i, EC 4.99.1.3
   4 H(+) + cobalt-precorrin-2 <-> precorrin-2(7-) + Co(2+)  (intracellular)

316. MNXR4115_i, EC 2.1.1.130
   H(+) + precorrin-3A(7-) + S-adenosyl-L-homocysteine <-> S-adenosyl-L-methionine + precorrin-2(7-)  (intracellular)
   Genes: MetaCyc_GHO9_417_MONOMER

317. MNXR6043_i, EC 2.1.1.107
   S-adenosyl-L-homocysteine + precorrin-2(7-) <-> S-adenosyl-L-methionine + precorrin-1(8-)  (intracellular)
   Genes: MetaCyc_GHO9_322_MONOMER

318. S-adenosyl-L-methionine:uroporphyrinogen-III C-methyltransferase, EC 2.1.1.107
   H(+) + S-adenosyl-L-homocysteine + precorrin-1(8-) <-> S-adenosyl-L-methionine + uroporphyrinogen III(8-)  (intracellular)
   Genes: MetaCyc_GHO9_436_MONOMER or MetaCyc_GHO9_322_MONOMER

319. MNXR49698_i, EC 2.1.1.-
   S-adenosyl-L-homocysteine + a methylated methyl acceptor <-> S-adenosyl-L-methionine + a demethylated methyl acceptor  (intracellular)

320. S-adenosyl-L-methionine:tRNA 5-methylaminomethyl-2-thiouridine methyltransferase, EC 2.1.1.61
   H(+) + S-adenosyl-L-homocysteine + tRNA containing 5-methylaminomethyl-2-thiouridylate <-> S-adenosyl-L-methionine + a tRNA containing 5-aminomethyl-2-thiouridine  (intracellular)
   Genes: MetaCyc_GHO9_1129_MONOMER

321. MNXR49040_i, EC 2.8.1.6
   H(+) + biotin + 2 5'-deoxyadenosine + 2 L-methionine zwitterion + an unsulfurated sulfur acceptor <-> dethiobiotin(1-) + 2 S-adenosyl-L-methionine + S-sulfanyl-[acceptor]  (intracellular)
   Genes: MetaCyc_GHO9_1432_MONOMER

322. MNXR49618_i
   an L-cysteine desulfurase + S-sulfanyl-[acceptor] <-> an [L-cysteine desulfurase]-S-sulfanyl-L-cysteine + a sulfur acceptor  (intracellular)
   Genes: MetaCyc_GHO9_1566_MONOMER

323. MNXR22178_i, EC 2.8.1.11
   a carboxy-adenylated small subunit of molybdopterin synthase + an [L-cysteine desulfurase]-S-sulfanyl-L-cysteine <-> a thiocarboxylated small subunit of molybdopterin synthase + AMP + an L-cysteine desulfurase  (intracellular)

324. MNXR63500_i, EC 2.8.1.12
   2 a small subunit of molybdopterin synthase + molybdopterin(3-) <-> 2 a thiocarboxylated small subunit of molybdopterin synthase + precursor Z + H2O  (intracellular)
   Genes: MetaCyc_GHO9_501_MONOMER

325. MNXR9544_i, EC 4.1.99.18
   diphosphate(3-) + precursor Z <-> GTP  (intracellular)
   Genes: MetaCyc_GHO9_503_MONOMER

326. MNXR22265_i
   AMP + an L-cysteine desulfurase + a thiocarboxy-adenylated-[ThiS-Protein] <-> an [L-cysteine desulfurase]-S-sulfanyl-L-cysteine + a carboxy-adenylated-[ThiS sulfur-carrier protein]  (intracellular)

327. MNXR24160_i, EC 2.8.1.7
   L-cysteine zwitterion + an L-cysteine desulfurase <-> L-alanine zwitterion + an [L-cysteine desulfurase]-S-sulfanyl-L-cysteine  (intracellular)
   Genes: MetaCyc_GHO9_1566_MONOMER

328. MNXR49832_i, EC 2.8.1.7
   L-cysteine zwitterion + a [ThiI sulfur-carrier protein]-L-cysteine <-> a [ThiI sulfur-carrier protein]-S-sulfanylcysteine + L-alanine zwitterion  (intracellular)
   Genes: MetaCyc_GHO9_1566_MONOMER

329. MNXR24016_i
   a ThiI sulfur-carrier protein + AMP + a thiocarboxy-adenylated-[ThiS-Protein] <-> a [ThiI sulfur-carrier protein]-S-sulfanylcysteine + a carboxy-adenylated-[ThiS sulfur-carrier protein]  (intracellular)

330. MNXR24017_i, EC 2.7.7.73
   diphosphate(3-) + a carboxy-adenylated-[ThiS sulfur-carrier protein] <-> a ThiS sulfur-carrier protein + ATP  (intracellular)

331. MNXR24802_i, EC 2.8.1.10
   2-iminoacetate + 1-deoxy-D-xylulose 5-phosphate(2-) + a thiocarboxy-adenylated-[ThiS-Protein] <-> a ThiS sulfur-carrier protein + 2 H2O + (R,Z)- 2-(2-carboxy-4-methylthiazol-5(2H)-ylidene)ethyl phosphate  (intracellular)
   Genes: MetaCyc_GHO9_520_MONOMER

332. MNXR62633_i, EC 2.8.1.7
   H(+) + L-cysteine zwitterion + a sulfur acceptor <-> L-alanine zwitterion + S-sulfanyl-[acceptor]  (intracellular)
   Genes: MetaCyc_GHO9_1566_MONOMER

333. MNXR5286_i, EC 2.1.1.107
   H(+) + 2 S-adenosyl-L-homocysteine + precorrin-2(7-) <-> 2 S-adenosyl-L-methionine + uroporphyrinogen III(8-)  (intracellular)
   Genes: MetaCyc_GHO9_436_MONOMER or MetaCyc_GHO9_322_MONOMER

334. MNXR57577_i, EC 4.1.99.17
   3 H(+) + 5'-deoxyadenosine + formate + L-methionine zwitterion + 4-amino-2-methyl-5-phosphonatomethylpyrimidine(2-) + carbon monoxide <-> S-adenosyl-L-methionine + 5-amino-1-(5-phosphonato-D-ribosyl)imidazol-3-ium  (intracellular)

335. S-adenosyl-L-methionine:fluoride adenosyltransferase, EC 2.5.1.63
   5'-deoxy-5'-fluoroadenosine + L-methionine zwitterion <-> S-adenosyl-L-methionine + fluoride  (intracellular)

336. MNXR20781_i, EC 1.97.1.-
   S-adenosyl-L-methionine + an inactive ribonucleoside triphosphate reductase <-> an active ribonucleoside triphosphate reductase + 5'-deoxyadenosine + L-methionine zwitterion  (intracellular)
   Genes: MetaCyc_GHO9_2142_MONOMER

337. MNXR61474_i, EC 1.8.4.12
   thioredoxin + a protein-L-methionine-(R)-S-oxide <-> thioredoxin disulfide + H2O + L-methionine zwitterion  (intracellular)
   Genes: MetaCyc_GHO9_564_MONOMER

338. MNXR63596_i, EC 1.8.4.11
   thioredoxin + a protein-L-methionine-(S)-S-oxide <-> thioredoxin disulfide + H2O + L-methionine zwitterion  (intracellular)
   Genes: MetaCyc_GHO9_564_MONOMER or MetaCyc_GHO9_1074_MONOMER

339. MNXR61744_i, EC 3.4.11.18
   H2O + a protein with N-terminal methionine <-> L-methionine zwitterion + a peptide  (intracellular)
   Genes: MetaCyc_GHO9_670_MONOMER or MetaCyc_GHO9_1848_MONOMER

340. MNXR61807_i, EC 3.4.24.-, 3.4.24.55, 3.4.24.76, 3.4.24.77
   H2O + protein polypeptide chain <-> a peptide  (intracellular)
   Genes: MetaCyc_GHO9_317_MONOMER or MetaCyc_GHO9_755_MONOMER or MetaCyc_GHO9_1326_MONOMER

341. MNXR61783_i, EC 3.4.21.83, 3.4.24.16, 3.4.24.70
   oligopeptide <-> a peptide  (intracellular)
   Genes: MetaCyc_GHO9_317_MONOMER or MetaCyc_GHO9_755_MONOMER or MetaCyc_GHO9_1326_MONOMER

342. MNXR61806_i, EC 3.4.24.32, 3.5.1.28
   H2O + peptidoglycan <-> N-acetylmuramate + a peptide  (intracellular)
   Genes: MetaCyc_GHO9_849_MONOMER

343. MNXR61741_i, EC 3.4.11.-, 3.4.11.13, 3.4.11.22, 3.4.11.23
   H2O + protein polypeptide chain <-> an L-amino acid + a peptide  (intracellular)
   Genes: MetaCyc_GHO9_582_MONOMER or MetaCyc_GHO9_704_MONOMER

344. MNXR61739_i, EC 3.4.11.1, 3.4.11.14, 3.4.11.16, 3.4.11.9, 3.4.16.5, 3.4.17.1, 3.4.17.18, 3.4.17.19
   H2O + a peptide <-> an L-amino acid + a peptide  (intracellular)
   Genes: MetaCyc_GHO9_582_MONOMER or MetaCyc_GHO9_704_MONOMER or MetaCyc_GHO9_659_MONOMER

345. amino-acid racemase, EC 5.1.1.10
   an L-amino acid <-> a D-amino acid  (intracellular)
   Genes: MetaCyc_GHO9_2293_MONOMER

346. MNXR61809_i, EC 3.4.24.57
   H2O + a O-sialoglycoprotein <-> a peptide  (intracellular)
   Genes: MetaCyc_GHO9_1800_MONOMER

347. MNXR61742_i, EC 3.4.11.15, 3.4.11.20, 3.4.11.21, 3.4.11.3, 3.4.11.6, 3.4.18.1, 3.4.21.-, 3.4.21.1, 3.4.21.10, 3.4.21.100, 3.4.21.102, 3.4.21.103, 3.4.21.106, 3.4.21.107, 3.4.21.108, 3.4.21.109, 3.4.21.112, 3.4.21.117, 3.4.21.118, 3.4.21.12, 3.4.21.19, 3.4.21.2, 3.4.21.20, 3.4.21.25, 3.4.21.26, 3.4.21.3, 3.4.21.34, 3.4.21.35, 3.4.21.36, 3.4.21.37, 3.4.21.39, 3.4.21.4, 3.4.21.48, 3.4.21.49, 3.4.21.50, 3.4.21.53, 3.4.21.57, 3.4.21.59, 3.4.21.61, 3.4.21.62, 3.4.21.63, 3.4.21.64, 3.4.21.65, 3.4.21.66, 3.4.21.67, 3.4.21.70, 3.4.21.71, 3.4.21.76, 3.4.21.78, 3.4.21.79, 3.4.21.80, 3.4.21.81, 3.4.21.82, 3.4.21.90, 3.4.21.91, 3.4.21.92, 3.4.21.93, 3.4.21.94, 3.4.21.96, 3.4.21.97, 3.4.21.99, 3.4.22.1, 3.4.22.10, 3.4.22.15, 3.4.22.16, 3.4.22.2, 3.4.22.25, 3.4.22.27, 3.4.22.3, 3.4.22.30, 3.4.22.31, 3.4.22.32, 3.4.22.33, 3.4.22.34, 3.4.22.35, 3.4.22.37, 3.4.22.38, 3.4.22.39, 3.4.22.41, 3.4.22.42, 3.4.22.43, 3.4.22.44, 3.4.22.46, 3.4.22.47, 3.4.22.48, 3.4.22.50, 3.4.22.51, 3.4.22.52, 3.4.22.6, 3.4.22.67, 3.4.22.7, 3.4.22.8, 3.4.23.1, 3.4.23.12, 3.4.23.16, 3.4.23.18, 3.4.23.19, 3.4.23.2, 3.4.23.20, 3.4.23.21, 3.4.23.22, 3.4.23.23, 3.4.23.24, 3.4.23.25, 3.4.23.26, 3.4.23.28, 3.4.23.29, 3.4.23.3, 3.4.23.30, 3.4.23.31, 3.4.23.32, 3.4.23.34, 3.4.23.40, 3.4.23.41, 3.4.23.42, 3.4.23.44, 3.4.23.47, 3.4.23.49, 3.4.23.5, 3.4.24.1, 3.4.24.11, 3.4.24.12, 3.4.24.15, 3.4.24.17, 3.4.24.18, 3.4.24.20, 3.4.24.21, 3.4.24.22, 3.4.24.23, 3.4.24.24, 3.4.24.25, 3.4.24.26, 3.4.24.27, 3.4.24.28, 3.4.24.29, 3.4.24.30, 3.4.24.31, 3.4.24.33, 3.4.24.34, 3.4.24.35, 3.4.24.36, 3.4.24.37, 3.4.24.38, 3.4.24.39, 3.4.24.40, 3.4.24.41, 3.4.24.42, 3.4.24.43, 3.4.24.44, 3.4.24.45, 3.4.24.46, 3.4.24.47, 3.4.24.48, 3.4.24.49, 3.4.24.50, 3.4.24.51, 3.4.24.52, 3.4.24.53, 3.4.24.54, 3.4.24.6, 3.4.24.60, 3.4.24.61, 3.4.24.62, 3.4.24.63, 3.4.24.65, 3.4.24.66, 3.4.24.67, 3.4.24.69, 3.4.24.72, 3.4.24.73, 3.4.24.74, 3.4.24.78, 3.4.24.81, 3.4.24.83, 3.4.24.85, 3.4.25.1, 5.3.4.1
   protein polypeptide chain <-> a peptide  (intracellular)
   Genes: MetaCyc_GHO9_317_MONOMER or MetaCyc_GHO9_606_MONOMER or MetaCyc_GHO9_755_MONOMER or MetaCyc_GHO9_1326_MONOMER or MetaCyc_GHO9_2122_MONOMER or MetaCyc_GHO9_2318_MONOMER or MetaCyc_GHO9_1591_MONOMER or MetaCyc_GHO9_1592_MONOMER or MetaCyc_GHO9_1589_MONOMER

348. MNXR61747_i, EC 3.4.11.5
   L-proline + a peptide <-> a L-prolyl peptide + H2O  (intracellular)
   Genes: MetaCyc_GHO9_941_MONOMER or MetaCyc_GHO9_2181_MONOMER

349. MNXR61786_i, EC 3.4.21.89
   H2O + a peptide with a leader sequence <-> a leader sequence + a peptide  (intracellular)
   Genes: MetaCyc_GHO9_1458_MONOMER

350. MNXR64198_i
   thioredoxin <-> thioredoxin disulfide + 2 e(-)  (intracellular)

351. 2'-Deoxyribonucleoside triphosphate:oxydized-thioredoxin 2'-oxidoreductase, EC 1.17.4.2
   thioredoxin + ribonucleoside triphosphate <-> thioredoxin disulfide + H2O + 2'-deoxyribonucleoside triphosphate  (intracellular)
   Genes: MetaCyc_GHO9_2143_MONOMER

352. Deoxynucleoside triphosphate:DNA deoxynucleotidyltransferase, EC 2.7.7.31, 2.7.7.49, 2.7.7.7
   2'-deoxyribonucleoside triphosphate + DNA <-> diphosphate(3-) + DNA  (intracellular)
   Genes: MetaCyc_GHO9_907_MONOMER or MetaCyc_GHO9_1671_MONOMER or MetaCyc_GHO9_1745_MONOMER or MetaCyc_GHO9_2_MONOMER or MetaCyc_GHO9_207_MONOMER or MetaCyc_GHO9_247_MONOMER or MetaCyc_GHO9_784_MONOMER or MetaCyc_GHO9_1163_MONOMER or MetaCyc_GHO9_1670_MONOMER or MetaCyc_GHO9_1690_MONOMER

353. MNXR61655_i, EC 3.1.26.4
   H2O + a RNA-DNA hybrid <-> DNA + a nucleoside monophosphate  (intracellular)
   Genes: MetaCyc_GHO9_1457_MONOMER or MetaCyc_GHO9_1747_MONOMER

354. 5'-ribonucleotide phosphohydrolase, EC 3.1.3.31, 3.1.3.5
   H2O + a nucleoside monophosphate <-> ribonucleoside + phosphate  (intracellular)
   Genes: MetaCyc_GHO9_2104_MONOMER

355. MNXR62054_i, EC 3.6.1.9
   H2O + a dinucleotide (nucleic acid) <-> 2 H(+) + 2 a nucleoside monophosphate  (intracellular)
   Genes: MetaCyc_GHO9_1057_MONOMER

356. MNXR36848_i, EC 3.1.13.1
   a nucleoside monophosphate <-> RNase II degradation substrate mRNA  (intracellular)
   Genes: MetaCyc_GHO9_836_MONOMER

357. MNXR37998_i, EC 3.1.13.1
   a tRNA precursor with a 5' extension and a long 3' trailer <-> a tRNA precursor with a 5' extension and a short 3' extension + a nucleoside monophosphate  (intracellular)
   Genes: MetaCyc_GHO9_836_MONOMER

358. MNXR24313_i, EC 3.1.26.12
   a polycistronic tRNA precursor <-> a tRNA precursor with a 5' extension and a short 3' extension + a polycistronic tRNA precursor  (intracellular)
   Genes: MetaCyc_GHO9_836_MONOMER or MetaCyc_GHO9_1310_MONOMER

359. MNXR19665_i, EC 3.1.26.5
   a tRNA precursor with a 5' extension and a short 3' extension <-> a single-stranded RNA + a tRNA precursor with a short 3' extension  (intracellular)
   Genes: MetaCyc_GHO9_836_MONOMER or MetaCyc_GHO9_2367_MONOMER

360. MNXR19661_i, EC 3.1.26.12
   RNase E degradation substrate mRNA <-> a single-stranded RNA  (intracellular)
   Genes: MetaCyc_GHO9_836_MONOMER or MetaCyc_GHO9_1310_MONOMER

361. MNXR24321_i, EC 3.1.26.12
   RNase E mRNA processing substrate <-> RNase E processing product mRNA + a single-stranded RNA  (intracellular)
   Genes: MetaCyc_GHO9_836_MONOMER or MetaCyc_GHO9_1310_MONOMER

362. MNXR24322_i, EC 3.1.26.12
   5S rRNA + 2 a single-stranded RNA <-> 9S rRNA  (intracellular)
   Genes: MetaCyc_GHO9_836_MONOMER or MetaCyc_GHO9_1310_MONOMER

363. MNXR24323_i, EC 3.1.26.12
   RNase G degradation substrate mRNA <-> 2 a single-stranded RNA  (intracellular)
   Genes: MetaCyc_GHO9_836_MONOMER or MetaCyc_GHO9_1310_MONOMER

364. MNXR24308_i, EC 3.1.26.5
   a tRNA precursor with a 5' extension <-> a single-stranded RNA + an uncharged tRNA  (intracellular)
   Genes: MetaCyc_GHO9_836_MONOMER or MetaCyc_GHO9_2367_MONOMER

365. MNXR19663_i, EC 3.1.26.3
   RNase III mRNA processing substrate <-> RNase III processing product mRNA + 2 a single-stranded RNA  (intracellular)
   Genes: MetaCyc_GHO9_836_MONOMER or MetaCyc_GHO9_1072_MONOMER or MetaCyc_GHO9_1475_MONOMER

366. MNXR38000_i, EC 2.7.7.56
   ribonucleoside diphosphate + an uncharged tRNA <-> a tRNA precursor with a short 3' extension + phosphate  (intracellular)
   Genes: MetaCyc_GHO9_1694_MONOMER

367. MNXR38002_i, EC 3.1.13.5
   a tRNA precursor with a short 3' extension <-> an uncharged tRNA + a nucleoside monophosphate  (intracellular)
   Genes: MetaCyc_GHO9_1072_MONOMER

368. MNXR37948_i, EC 3.1.11.-
   DNA <-> a nucleoside monophosphate  (intracellular)
   Genes: MetaCyc_GHO9_1671_MONOMER

369. MNXR61639_i, EC 3.1.13.3
   H2O + oligonucleotide <-> a nucleoside monophosphate  (intracellular)
   Genes: MetaCyc_GHO9_1660_MONOMER

370. MNXR38001_i, EC 3.1.13.5
   a tRNA precursor with a 5' extension and a short 3' extension <-> a tRNA precursor with a 5' extension + a nucleoside monophosphate  (intracellular)
   Genes: MetaCyc_GHO9_1072_MONOMER

371. MNXR37999_i, EC 2.7.7.56
   ribonucleoside diphosphate + a tRNA precursor with a 5' extension <-> a tRNA precursor with a 5' extension and a short 3' extension + phosphate  (intracellular)
   Genes: MetaCyc_GHO9_1694_MONOMER

372. MNXR37944_i, EC 3.1.13.1
   a tRNA precursor with a 5' extension and a long 3' trailer <-> a tRNA precursor with a 5' extension + a nucleoside monophosphate  (intracellular)

373. MNXR61637_i, EC 3.1.11.6
   H2O + single-stranded DNA <-> a single-stranded oligodeoxyribonucleotide + a nucleoside monophosphate  (intracellular)
   Genes: MetaCyc_GHO9_576_MONOMER or MetaCyc_GHO9_577_MONOMER

374. MNXR36946_i, EC 3.6.1.19
   H2O + ribonucleoside triphosphate <-> H(+) + diphosphate(3-) + a nucleoside monophosphate  (intracellular)
   Genes: MetaCyc_GHO9_229_MONOMER or MetaCyc_GHO9_545_MONOMER

375. MNXR36846_i, EC 3.1.11.2
   DNA <-> DNA + a nucleoside monophosphate  (intracellular)
   Genes: MetaCyc_GHO9_1913_MONOMER

376. MNXR61938_i, EC 6.5.1.2
   DNA + NAD(+) + (deoxynucleotides)(m) <-> AMP + beta-nicotinamide D-ribonucleotide + (deoxynucleotides)(m)  (intracellular)
   Genes: MetaCyc_GHO9_1643_MONOMER

377. MNXR36914_i, EC 3.2.2.23
   DNA + 2,6-diamino-5-formamido-4-hydroxypyrimidine <-> a DNA containing ring-opened 7-methylguanine + H2O  (intracellular)
   Genes: MetaCyc_GHO9_1474_MONOMER or MetaCyc_GHO9_1640_MONOMER

378. MNXR61738_i, EC 3.2.2.21
   DNA + an alkylated nucleobase <-> an alkylated DNA + H2O  (intracellular)
   Genes: MetaCyc_GHO9_2255_MONOMER

379. MNXR61646_i, EC 3.1.21.4, 3.1.21.5
   H2O + DNA <-> a double stranded DNA with 5'-terminal phosphate  (intracellular)
   Genes: MetaCyc_GHO9_1628_MONOMER

380. MNXR21418_i, EC 2.7.7.80
   a carboxy-adenylated small subunit of molybdopterin synthase + diphosphate(3-) <-> a small subunit of molybdopterin synthase + ATP  (intracellular)

381. MNXR63945_i, EC 3.1.7.2
   H(+) + diphosphate(3-) + GTP <-> H(+) + guanosine 3'-diphosphate 5'-triphosphate + H2O  (intracellular)
   Genes: MetaCyc_GHO9_1179_MONOMER

382. MNXR63502_i, EC 2.7.7.75
   H(+) + ATP + molybdopterin(3-) <-> diphosphate(3-) + adenylyl-molybdopterin  (intracellular)
   Genes: MetaCyc_GHO9_500_MONOMER

383. adenylyl-molybdopterin:molybdate molybdate transferase (AMP-forming), EC 2.10.1.1
   H(+) + molybdic acid + adenylyl-molybdopterin <-> 3 H(+) + AMP + H2O + MoO2-molybdopterin cofactor  (intracellular)
   Genes: MetaCyc_GHO9_500_MONOMER

384. MNXR63860_i, EC 2.7.7.77
   H(+) + MoO2-molybdopterin cofactor + GTP <-> diphosphate(3-) + Mo(VI)-molybdopterin guanine dinucleotide  (intracellular)
   Genes: MetaCyc_GHO9_513_MONOMER

385. MNXR64146_i, EC 6.2.1.-
   diphosphate(3-) + AMP + a (R)-2-hydroxy straight chain 2,3,4-saturated fatty acyl CoA <-> CoA + ATP + a (R)-2-hydroxy straight chain 2,3,4-saturated fatty acid  (intracellular)

386. 8-oxo-dGTP diphosphohydrolase, EC 3.6.1.55
   H(+) + H2O + 8-oxo-dGTP <-> 2 H(+) + diphosphate(3-) + 8-oxo-dGMP  (intracellular)
   Genes: MetaCyc_GHO9_1799_MONOMER

387. MNXR20434_i, EC 2.7.7.42
   ATP + a glutamine synthase <-> diphosphate(3-) + adenylyl-glutamine synthase  (intracellular)
   Genes: MetaCyc_GHO9_675_MONOMER

388. RXN66-483
   a 2-methyl branched 2,3,4-saturated fatty acid: + CoA + ATP <-> a 2-methyl branched 2,3,4-saturated fatty acyl-CoA: + diphosphate(3-) + AMP  (intracellular)
   Genes: MetaCyc_GHO9_1649_MONOMER or MetaCyc_GHO9_1742_MONOMER or MetaCyc_GHO9_2243_MONOMER

389. MNXR2015_i, EC 6.2.1.3
   diphosphate(3-) + AMP + linoleoyl-CoA(4-) <-> CoA + linoleate + ATP  (intracellular)
   Genes: MetaCyc_GHO9_1649_MONOMER or MetaCyc_GHO9_1742_MONOMER or MetaCyc_GHO9_2243_MONOMER

390. MNXR64141_i, EC 6.2.1.-
   diphosphate(3-) + AMP + a 3-methyl-branched 2,3,4-saturated fatty acyl-CoA <-> CoA + ATP + a 3-methyl-branched 2,3,4-saturated fatty acid  (intracellular)
   Genes: MetaCyc_GHO9_1649_MONOMER or MetaCyc_GHO9_1742_MONOMER or MetaCyc_GHO9_2243_MONOMER

391. MNXR22988_i, EC 6.2.1.3
   diphosphate(3-) + AMP + acyl-CoA <-> CoA + ATP + oleate  (intracellular)
   Genes: MetaCyc_GHO9_1649_MONOMER or MetaCyc_GHO9_1742_MONOMER or MetaCyc_GHO9_2243_MONOMER

392. MNXR2010_i, EC 6.2.1.3
   diphosphate(3-) + AMP + oleoyl-CoA(4-) <-> CoA + ATP + oleate  (intracellular)
   Genes: MetaCyc_GHO9_1649_MONOMER or MetaCyc_GHO9_1742_MONOMER or MetaCyc_GHO9_2243_MONOMER

393. MNXR62631_i, EC 3.1.1.3
   H2O + a dietary all-trans-retinyl ester <-> oleate + all-trans-retinol  (intracellular)
   Genes: MetaCyc_GHO9_1045_MONOMER or MetaCyc_GHO9_1814_MONOMER or MetaCyc_GHO9_2111_MONOMER

394. MNXR22341_i, EC 6.2.1.3
   diphosphate(3-) + AMP + 3-[(3aS,4S,7aS)-7a-methyl-1,5-dioxo-octahydro-1H-inden-4-yl]propanoyl-CoA <-> CoA + ATP + 9,17-dioxo-1,2,3,4,10,19-hexanorandrostan-5-oate  (intracellular)
   Genes: MetaCyc_GHO9_1649_MONOMER or MetaCyc_GHO9_1742_MONOMER or MetaCyc_GHO9_2243_MONOMER

395. MNXR55347_i, EC 6.2.1.3
   diphosphate(3-) + AMP + α-linolenoyl-CoA <-> CoA + ATP + alpha-linolenate  (intracellular)
   Genes: MetaCyc_GHO9_1649_MONOMER or MetaCyc_GHO9_1742_MONOMER or MetaCyc_GHO9_2243_MONOMER

396. MNXR62670_i, EC 6.2.1.3
   2 H(+) + 3-oxocholest-4-en-26-oate + CoA + ATP <-> diphosphate(3-) + AMP + 3-oxocholest-4-en-26-oyl-CoA  (intracellular)
   Genes: MetaCyc_GHO9_1649_MONOMER or MetaCyc_GHO9_1742_MONOMER or MetaCyc_GHO9_2243_MONOMER

397. MNXR20224_i, EC 6.2.1.22
   acetate + ATP + a [citrate-lyase] (thiol form) <-> diphosphate(3-) + AMP + a [citrate-lyase] (acetyl form)  (intracellular)

398. MNXR19391_i, EC 2.3.1.49
   S-acetylphosphopantotheine(2-) + a [citrate-lyase] (thiol form) <-> D-pantetheine 4'-phosphate + a [citrate-lyase] (acetyl form)  (intracellular)

399. MNXR20227_i, EC 3.1.2.16
   6 H2O + a [citrate-lyase] (acetyl form) <-> 6 acetate + a [citrate-lyase] (thiol form)  (intracellular)

400. MNXR62832_i, EC 3.1.1.53
   H2O + N-acetyl-9-O-acetylneuraminate <-> H(+) + acetate + N-acetylneuraminate  (intracellular)
   Genes: MetaCyc_GHO9_1837_MONOMER

401. MNXR62831_i, EC 3.1.1.53
   H2O + N-acetyl-4-O-acetylneuraminate <-> H(+) + acetate + N-acetylneuraminate  (intracellular)

402. MNXR61854_i, EC 4.1.3.3
   pyruvate + N-acetyl-alpha-D-mannosamine <-> N-acetylneuraminate  (intracellular)
   Genes: MetaCyc_GHO9_651_MONOMER

403. MNXR61700_i, EC 3.2.1.18
   H2O + a sialyloligosaccharide <-> an oligosaccharide + N-acetylneuraminate  (intracellular)
   Genes: MetaCyc_GHO9_1837_MONOMER or MetaCyc_GHO9_693_MONOMER or MetaCyc_GHO9_694_MONOMER or MetaCyc_GHO9_1580_MONOMER

404. MNXR20229_i, EC 2.8.3.10
   citrate + a [citrate-lyase] (acetyl form) <-> a [citrate-lyase] (citryl form) + acetate  (intracellular)
   Genes: MetaCyc_GHO9_1933_MONOMER

405. MNXR20228_i, EC 4.1.3.34
   oxaloacetate + a [citrate-lyase] (acetyl form) <-> a [citrate-lyase] (citryl form)  (intracellular)
   Genes: MetaCyc_GHO9_1933_MONOMER

406. MNXR62726_i, EC 6.2.1.3
   diphosphate(3-) + AMP + eicosapentaenoyl-CoA <-> CoA + all-cis-5,8,11,14,17-icosapentaenoate + ATP  (intracellular)
   Genes: MetaCyc_GHO9_1649_MONOMER or MetaCyc_GHO9_1742_MONOMER or MetaCyc_GHO9_2243_MONOMER

407. diphosphate phosphohydrolase, EC 3.6.1.1
   H(+) + 2 phosphate <-> diphosphate(3-) + H2O  (intracellular)
   Genes: MetaCyc_GHO9_259_MONOMER or MetaCyc_GHO9_1576_MONOMER

408. MNXR1994_i, EC 6.2.1.3
   caprate + CoA + ATP <-> diphosphate(3-) + AMP + decanoyl-CoA  (intracellular)
   Genes: MetaCyc_GHO9_1649_MONOMER or MetaCyc_GHO9_1742_MONOMER

409. MNXR63112_i, EC 1.3.8.7
   an oxidized electron-transfer flavoprotein + decanoyl-CoA <-> a reduced electron-transfer flavoprotein + trans-dec-2-enoyl-CoA  (intracellular)
   Genes: MetaCyc_GHO9_2225_MONOMER

410. MNXR36760_i, EC 1.3.8.5
   an oxidized electron-transfer flavoprotein + 2-methylbutanoyl-CoA <-> a reduced electron-transfer flavoprotein + 2-methylbut-2-enoyl-CoA  (intracellular)

411. MNXR62459_i, EC 1.3.8.7
   an oxidized electron-transfer flavoprotein + a medium-chain 2,3,4-saturated fatty acyl CoA <-> a reduced electron-transfer flavoprotein + a medium-chain trans-2,3-dehydroacyl-CoA  (intracellular)
   Genes: MetaCyc_GHO9_2225_MONOMER

412. MNXR61857_i, EC 1.3.8.-
   an oxidized electron-transfer flavoprotein + a 2,3,4-saturated fatty acyl CoA <-> a reduced electron-transfer flavoprotein + a trans-2-enoyl-CoA  (intracellular)
   Genes: MetaCyc_GHO9_2225_MONOMER

413. MNXR20333_i, EC 4.2.1.17, 4.2.1.74
   H2O + a trans-2-enoyl-CoA <-> a (3S)-3-hydroxyacyl-CoA  (intracellular)
   Genes: MetaCyc_GHO9_1914_MONOMER

414. MNXR61444_i, EC 1.1.1.211, 1.1.1.35
   H(+) + NADH(2-) + 3-oxo-fatty acyl-CoA(4-) <-> a (3S)-3-hydroxyacyl-CoA + NAD(+)  (intracellular)
   Genes: MetaCyc_GHO9_1555_MONOMER

415. MNXR20609_i, EC 5.1.2.3
   a (3R)-3-hydroxyacyl-CoA <-> a (3S)-3-hydroxyacyl-CoA  (intracellular)

416. MNXR23953_i, EC 1.3.1.9
   H(+) + NADH(2-) + a trans tetradec-2-enoyl-[acp] <-> a myristoyl-[acp] + NAD(+)  (intracellular)

417. MNXR23880_i, EC 1.3.1.39
   H(+) + NADPH + a trans tetradec-2-enoyl-[acp] <-> NADP(+) + a myristoyl-[acp]  (intracellular)

418. MNXR32099_i, EC 1.3.1.54
   H(+) + NADPH + precorrin-6A <-> NADP(+) + precorrin-6B  (intracellular)
   Genes: MetaCyc_GHO9_437_MONOMER

419. MNXR62516_i, EC 1.2.1.-
   H(+) + H(+) + apo-4'-lycopenoate + NADPH <-> apo-4'-lycopenal + H2O + NADP(+)  (intracellular)
   Genes: MetaCyc_GHO9_78_MONOMER

420. MNXR3146_i, EC 1.1.1.86
   H(+) + (S)-2-hydroxy-2-ethyl-3-oxobutanoate + NADPH <-> (2R,3R)-2,3-dihydroxy-3-methylpentanoate + NADP(+)  (intracellular)
   Genes: MetaCyc_GHO9_1394_MONOMER

421. RXN-14014
   (S)-2,3,4,5-tetrahydrodipicolinate(2-) + NADP(+) + H2O <-> (4S)-4-hydroxy-2,3,4,5-tetrahydro-(2S)-dipicolinate + NADPH + H(+)  (intracellular)
   Genes: MetaCyc_GHO9_1493_MONOMER

422. RXN0-7020
   2-dehydro-L-idonate + NADP(+) <-> 2,5-didehydro-D-gluconate + NADPH + H(+)  (intracellular)
   Genes: MetaCyc_GHO9_2135_MONOMER

423. MNXR37828_i, EC 1.14.13.-
   3 H(+) + NADP(+) + divinyl protochlorophyllide a <-> NADPH + 131-oxo-magnesium-protoporphyrin IX 13-monomethyl ester  (intracellular)

424. MNXR37827_i, EC 1.14.13.-
   3 H(+) + NADP(+) + 131-oxo-magnesium-protoporphyrin IX 13-monomethyl ester <-> NADPH + 131-hydroxy-magnesium-protoporphyrin IX 13-monomethyl ester  (intracellular)

425. MNXR52397_i, EC 1.14.13.-
   H2O + NADPH + magnesium-protoporphyrin IX 13-monomethyl ester <-> 3 H(+) + NADP(+) + 131-hydroxy-magnesium-protoporphyrin IX 13-monomethyl ester  (intracellular)

426. MNXR62989_i, EC 1.1.1.100
   H(+) + NADPH + 3-oxo-docosapentaenoyl-CoA <-> NADP(+) + 3-hydroxy-docosapentaenoyl-CoA  (intracellular)
   Genes: MetaCyc_GHO9_1555_MONOMER or MetaCyc_GHO9_1830_MONOMER

427. MNXR23872_i, EC 1.3.1.39
   H(+) + NADPH + a trans-Δ2-decenoyl-[acp] <-> NADP(+) + a decanoyl-[acp]  (intracellular)

428. MNXR23951_i, EC 1.3.1.9
   H(+) + NADH(2-) + a trans-Δ2-decenoyl-[acp] <-> a decanoyl-[acp] + NAD(+)  (intracellular)

429. MNXR23950_i, EC 1.3.1.9
   H(+) + NADH(2-) + a trans oct-2-enoyl-[acp] <-> an octanoyl-[acp] + NAD(+)  (intracellular)

430. MNXR23869_i, EC 1.3.1.39
   H(+) + NADPH + a trans oct-2-enoyl-[acp] <-> NADP(+) + an octanoyl-[acp]  (intracellular)

431. MNXR23861_i, EC 1.1.1.100
   H(+) + NADPH + an acetoacetyl-[acp] <-> NADP(+) + a (R)-3-hydroxybutanoyl-[acp]  (intracellular)
   Genes: MetaCyc_GHO9_1555_MONOMER or MetaCyc_GHO9_1830_MONOMER